Fatty Acid Degradation in Saccharothrix espanaensis DSM 44229
Subsystem of KBase model GCF_000328705.1, a genome-scale metabolic model of Saccharothrix espanaensis DSM 44229. It holds 7 reactions and 32 genes.
The model file names no subsystems; reactions are grouped by the subsystem or pathway that their identifiers have in BiGG, VMH, KEGG or MetaCyc, so a group may be only a fragment of its pathway.

1. (S)-3-Hydroxybutanoyl-CoA:NAD+ oxidoreductase (rxn01451_c0), EC 1.1.1.211, 1.1.1.35
   NAD + (S)-3-Hydroxybutyryl-CoA ⇌ NADH + H+ + Acetoacetyl-CoA  (cytosol)
   Genes: BN6_RS09100 and BN6_RS17160 and BN6_RS16790 and BN6_RS32765 and BN6_RS14670 and BN6_RS35375 and BN6_RS21700 and BN6_RS03240
   KEGG R01975

2. Acetyl-CoA:acetyl-CoA C-acetyltransferase (rxn00178_c0), EC 2.3.1.9
   2 Acetyl-CoA ⇌ CoA + Acetoacetyl-CoA  (cytosol)
   Genes: (BN6_RS32760 and BN6_RS01075 and BN6_RS09105 and BN6_RS40575 and BN6_RS03810 and BN6_RS35310 and BN6_RS13370 and BN6_RS41485) or (BN6_RS32760 and BN6_RS01075 and BN6_RS40575 and BN6_RS03810 and BN6_RS35310 and BN6_RS13370)
   KEGG R00238

3. acyl-CoA dehydrogenase (octanoyl-CoA) (rxn10011_c0)
   NADH + H+ + (2E)-Octenoyl-CoA → NAD + Octanoyl-CoA  (cytosol)
   Genes: BN6_RS36960 and BN6_RS26615 and BN6_RS02795

4. acyl-CoA dehydrogenase (tetradecanoyl-CoA) (rxn10014_c0)
   NADH + H+ + (2E)-Tetradecenoyl-CoA → NAD + Myristoyl-CoA  (cytosol)
   Genes: BN6_RS36960 and BN6_RS26615 and BN6_RS02795

5. (S)-3-Hydroxybutanoyl-CoA 3-epimerase (rxn02345_c0), EC 5.1.2.3
   (S)-3-Hydroxybutyryl-CoA ⇌ (R)-3-Hydroxybutanoyl-CoA  (cytosol)
   Genes: BN6_RS32765 and BN6_RS09100
   KEGG R03276

6. (S)-3-Hydroxybutanoyl-CoA hydro-lyase (rxn02167_c0), EC 4.2.1.-, 4.2.1.17, 4.2.1.55
   (S)-3-Hydroxybutyryl-CoA ⇌ H2O + Crotonyl-CoA  (cytosol)
   Genes: BN6_RS09100 and BN6_RS35110 and BN6_RS12385 and BN6_RS36175 and BN6_RS38780 and BN6_RS04285 and BN6_RS15245 and BN6_RS35450 and BN6_RS12470 and BN6_RS23155 and BN6_RS29870
   KEGG R03026

7. Butanoyl-CoA:oxygen 2-oxidoreductase (rxn00872_c0), EC 1.3.3.6, 1.3.8.1, 1.3.99.-
   Crotonyl-CoA + FADH2 → FAD + H+ + Butyryl-CoA  (cytosol)
   Genes: BN6_RS12140 and BN6_RS12125 and BN6_RS36205
   KEGG R01175